One subsystem of KBase model GCF_000512895.1, a genome-scale metabolic model of Dehalobacter restrictus DSM 9455: 13 reactions and 17 genes.
The model file names no subsystems; reactions are grouped by the subsystem or pathway that their identifiers have in BiGG, VMH, KEGG or MetaCyc, so a group may be only a fragment of its pathway.

1. ATP:L-aspartate 4-phosphotransferase, EC 2.7.2.4
   ATP + L-Aspartate <=> ADP + 4-Phospho-L-aspartate  (cytosol)
   Genes: DEHRE_RS05475
   KEGG R00480

2. L-Aspartate-4-semialdehyde:NADP+ oxidoreductase (phosphorylating), EC 1.2.1.11
   NADPH + H+ + 4-Phospho-L-aspartate => NADP + Phosphate + L-Aspartate4-semialdehyde  (cytosol)
   Genes: DEHRE_RS05470
   KEGG R02291

3. L-Homoserine:NAD+ oxidoreductase, EC 1.1.1.3
   NAD + L-Homoserine <=> NADH + H+ + L-Aspartate4-semialdehyde  (cytosol)
   Genes: DEHRE_RS08560
   KEGG R01773

4. L-Homoserine:NADP+ oxidoreductase, EC 1.1.1.3
   NADP + L-Homoserine <=> NADPH + H+ + L-Aspartate4-semialdehyde  (cytosol)
   Genes: DEHRE_RS08560
   KEGG R01775

5. ATP:(R)-glycerate 3-phosphotransferase, EC 2.7.1.31
   ATP + Glycerate <=> ADP + H+ + 3-Phosphoglycerate  (cytosol)
   Genes: DEHRE_RS08855 and DEHRE_RS10165
   KEGG R01514

6. 3-Phospho-D-glycerate:NAD+ 2-oxidoreductase, EC 1.1.1.95
   NAD + 3-Phosphoglycerate <=> NADH + H+ + 3-Phosphonooxypyruvate  (cytosol)
   Genes: DEHRE_RS08850 and DEHRE_RS05145 and DEHRE_RS01110 and DEHRE_RS08775
   KEGG R01513

7. 3-Phosphoserine:2-oxoglutarate aminotransferase, EC 2.6.1.52
   2-Oxoglutarate + phosphoserine <=> L-Glutamate + 3-Phosphonooxypyruvate  (cytosol)
   Genes: DEHRE_RS01105
   KEGG R04173

8. 5,10-Methylenetetrahydrofolate:glycine hydroxymethyltransferase, EC 2.1.2.1
   H2O + Glycine + 5-10-Methylenetetrahydrofolate <=> L-Serine + Tetrahydrofolate  (cytosol)
   Genes: DEHRE_RS13555
   KEGG R00945

9. L-serine ammonia-lyase, EC 4.2.1.13, 4.3.1.17, 4.3.1.19
   L-Serine <=> NH3 + Pyruvate  (cytosol)
   Genes: DEHRE_RS04920 and DEHRE_RS04915
   KEGG R00220

10. L-serine hydro-lyase [adding 1-C-(indol-3-yl)glycerol 3-phosphate; L-tryptophan and glyceraldehyde-3-phosphate-forming], EC 4.2.1.20
   L-Serine + Indoleglycerol phosphate => H2O + L-Tryptophan + Glyceraldehyde3-phosphate  (cytosol)
   Genes: DEHRE_RS06680 and DEHRE_RS06685
   KEGG R02722

11. ATP:L-homoserine O-phosphotransferase, EC 2.7.1.39
   ATP + L-Homoserine <=> ADP + H+ + O-Phospho-L-homoserine  (cytosol)
   Genes: DEHRE_RS08570
   KEGG R01771

12. O-phospho-L-homoserine phosphate-lyase (adding water;L-threonine-forming), EC 4.2.3.1, 4.2.99.2
   H2O + O-Phospho-L-homoserine => Phosphate + L-Threonine  (cytosol)
   Genes: DEHRE_RS05955
   KEGG R01466

13. L-threonine ammonia-lyase (2-oxobutanoate-forming), EC 4.3.1.19
   L-Threonine => NH3 + 2-Oxobutyrate  (cytosol)
   KEGG R00996

Genes: DEHRE_RS04920, DEHRE_RS04915, DEHRE_RS05475, DEHRE_RS08855, DEHRE_RS10165, DEHRE_RS13555, DEHRE_RS08560, DEHRE_RS05470, DEHRE_RS08570, DEHRE_RS05955, DEHRE_RS08850, DEHRE_RS05145, DEHRE_RS01110, DEHRE_RS08775, DEHRE_RS06680, DEHRE_RS06685, DEHRE_RS01105

Subsystem: Glycine, serine and threonine metabolism